Glutathione metabolism in Homo sapiens
Subsystem of Recon2.v04 (opencobra/cobratoolbox), a genome-scale metabolic model of Homo sapiens. It holds 16 reactions and 25 genes.

1. glutathione peroxidase (e) (GTHPe), EC 1.11.1.9
   2 Reduced glutathione + Hydrogen peroxide => 2 H2O + Oxidized glutathione  (extracellular space)
   Genes: (GPX3) or (GPX6) or (GPX7) or (GPX2) or (GPX1)
   Evidence: PMID 3619451

2. gamma-glutamyltranspeptidase Glutathione metabolism EC:3.4.11.4 (r0130)
   H2O + Reduced glutathione <=> L-cysteinylglycine + L-glutamate(1-)  (extracellular space)
   Genes: (GGT5 or GGT1 or GGTLC1 or GGT2P or LOC102724197 or GGT7 or GGT6) or ((GGT5 or GGT1 or GGTLC1 or GGT2P or LOC102724197 or GGT7 or GGT6) and GGTLC2)
   Evidence: PMID 1968061, 3511062

3. alanyl aminopeptidase (cys-gly) (e) (AMPTASECGe), EC 3.4.11.2
   H2O + L-cysteinylglycine => L-cysteine + Glycine  (extracellular space)
   Genes: ANPEP
   Evidence: PMID 6126478
   Note: SAB. rat lumen renal proximal tubule preparation cysteinylglycine metabolism measured due to aminopeptidase M (=N); the annotation in BiGG of strong biochemical evidence in a textbook could not be found in the Google Books version search of this book; intensively sought for human metabolism; human metabolism is likely though not proven directly

4. alanyl aminopeptidase (cys-gly) (AMPTASECG), EC 3.4.11.1
   H2O + L-cysteinylglycine => L-cysteine + Glycine  (cytosol)
   Genes: ANPEP
   Evidence: PMID 12675513
   Note: SAB. activity measured in cytosol rat liver; IT IS leucine aminopeptidase (EC3.4.11.1) NOT alanyl aminopeptidase EC3.4.11.2 which shows > 80% of the activity; sequence homology rat-human not yet verified; annotation 'extracellular' under B column ERROR

5. Gamma-glutamylcysteine synthetase (GLUCYS), EC 6.3.2.2
   ATP + L-glutamate(1-) + L-cysteine => ADP + H+ + phosphate + gamma-L-Glutamyl-L-cysteine  (cytosol)
   Genes: (GCLC) and (GCLM)

6. glutathione synthetase (GTHS), EC 6.3.2.3
   ATP + Glycine + gamma-L-Glutamyl-L-cysteine => ADP + H+ + phosphate + Reduced glutathione  (cytosol)
   Genes: GSS

7. glutathione peroxidase (GTHP), EC 1.11.1.9
   Hydrogen peroxide + 2 Reduced glutathione => 2 H2O + Oxidized glutathione  (cytosol)
   Genes: (PRDX2) or (PRDX1) or (GPX2) or (GPX1) or (PRDX1) or (GPX1) or (PRDX1) or (PRDX2) or (GPX4) or (PRDX2)
   Evidence: PMID 15802613, 17015272, 17015273

8. glutathione:NAD+ oxidoreductase Glutamate metabolism EC:1.8.1.7 (r0021)
   NAD+ + 2 Reduced glutathione <=> H+ + NADH + Oxidized glutathione  (cytosol)
   Genes: GSR
   Evidence: PMID 10781871, 12821209, 237878, 31912, 4380255, 8981046, 9621574
   Note: IT - fixed proton

9. Glutathione transport into mitochondria (GTHRDt)
   H2O [cytosol] + ATP [cytosol] + Reduced glutathione [cytosol] <=> ADP [cytosol] + H+ [cytosol] + phosphate [cytosol] + Reduced glutathione [mitochondrion]
   Note: TV (8-15-2003) Meister, A, Mitochondrial changes associated with glutathione deficiency, Biochimica et Biophysica Acta 1271 (1995) 35-42. The article reports that this is an active transport but doesn't not specify if it uses atp.

10. glutathione peroxidase, mitochondria (GTHPm), EC 1.11.1.9
   Hydrogen peroxide + 2 Reduced glutathione => 2 H2O + Oxidized glutathione  (mitochondrion)
   Genes: (PRDX3) or (PRDX3) or (GPX4) or (GPX1)
   Evidence: PMID 12427732
   Note: TV (8-15-2003)

11. glutathione:NAD+ oxidoreductase Glutamate metabolism EC:1.8.1.7 (r0022)
   NAD+ + 2 Reduced glutathione <=> H+ + NADH + Oxidized glutathione  (mitochondrion)
   Genes: GSR
   Evidence: PMID 10781871, 12821209, 237878, 31912, 4380255, 8981046, 9621574

12. g-glutamyltransferase (e) (GTMLTe), EC 2.3.2.2
   L-alanine [cytosol] + Reduced glutathione [cytosol] => L-cysteinylglycine [extracellular space] + 5-L-Glutamyl-L-alanine [extracellular space]
   Genes: (GGT3P) or (GGT1) or (GGT1) or (GGT1)
   Evidence: PMID 15469854
   Note: NCD SAB e see Disussion section of PMID 15469854

13. gamma-glutamylcyclotransferase (GGLUCT), EC 2.3.2.4
   5-L-Glutamyl-L-alanine [extracellular space] => L-alanine [cytosol] + 5-oxoprolinate [cytosol]
   Genes: GGCT
   Evidence: PMID 2570694

14. 5-Oxoproline amidohydrolase (ATP-hydrolysing) (ir) (OPAHir), EC 3.5.2.9
   2 H2O + ATP + 5-oxoprolinate => ADP + H+ + phosphate + L-glutamate(1-)  (cytosol)
   Genes: OPLAH
   Evidence: PMID 9751079
   Note: AF Added from KEGG

15. gamma-glutamyltranspeptidase Glutathione metabolism EC:3.4.11.4 (r0129)
   H2O + Reduced glutathione <=> L-glutamate(1-) + L-cysteinylglycine  (cytosol)
   Genes: (GGT5 or GGT1 or GGTLC1 or GGT2P or LOC102724197 or GGT7 or GGT6) or ((GGT5 or GGT1 or GGTLC1 or GGT2P or LOC102724197 or GGT7 or GGT6) and GGTLC2)
   Evidence: PMID 1968061, 3511062

16. (5-L-Glutamyl)-L-amino-acid 5-glutamyltransferase (cyclizing) Glutathione metabolism EC:2.3.2.4 (r0568)
   gamma-L-Glutamyl-L-cysteine => L-cysteine + 5-oxoprolinate  (cytosol)
   Genes: GGCT
   Evidence: PMID 6137189

Genes: ANPEP, GGCT, GCLC, GCLM, PRDX2, PRDX1, GPX2, GPX1, GPX4, GPX3, GPX6, GPX7, PRDX3, GSS, GGT3P, GGT1, OPLAH, GSR, GGT5, GGTLC1, GGT2P, LOC102724197, GGT7, GGT6, GGTLC2